Naphthalene degradation in Staphylococcus aureus subsp aureus CIG1213
Subsystem of AGORA2 Staphylococcus aureus subsp aureus CIG1213, a genome-scale metabolic model of Staphylococcus aureus subsp aureus CIG1213, version 2.01. It holds 3 reactions and 1 gene.

reaction | equation | compartment | EC | gene rule | PMID
salicylate,NADH:oxygen oxidoreductase | 4-Hydroxymethylsalicylate + 2 H+ + NADH + O2 → 4-Hydroxymethylcatechol + CO2 + H2O + NAD+ | cytosol | 1.14.13.1 | DH37_RS05060 | -
salicylate,NADH:oxygen oxidoreductase | 2 H+ + m-Cresotic acid + NADH + O2 → 4-Methylcatechol + CO2 + H2O + NAD+ | cytosol | 1.14.13.1 | DH37_RS05060 | -
salicylate,NADH:oxygen oxidoreductase | 3-Methylsalicylate + 2 H+ + NADH + O2 → 3-Methylcatechol + CO2 + H2O + NAD+ | cytosol | 1.14.13.1 | DH37_RS05060 | -